bin10.fa_assembly.RAST.mdl (vicru93/Community-scale-metabolic-modelling-in-AD): genome-scale metabolic model of an organism or community that the file does not name
File bin10.fa_assembly.RAST.mdl.xml in the GitHub repository vicru93/Community-scale-metabolic-modelling-in-AD.

The model has 872 reactions, 855 metabolites and 848 genes. Metabolites by compartment: cytosol 761, extracellular space 94.
The model file names no subsystems; reactions are grouped by the subsystem or pathway that their identifiers have in BiGG, VMH, KEGG or MetaCyc, so a group may be only a fragment of its pathway.

Subsystems (reactions, genes):
- Exchange and demand reactions: 96, 0
- Reactions with no subsystem: 83, 241
- Glycerophospholipid metabolism: 75, 14
- Purine metabolism: 57, 63
- Pyrimidine metabolism: 49, 67
- Transport: 46, 42
- Porphyrin and chlorophyll metabolism: 28, 27
- Galactose metabolism: 18, 22
- Glycine, serine and threonine metabolism: 18, 39
- Transport, Inner Membrane: 18, 31
- Histidine metabolism: 14, 9
- Cysteine and methionine metabolism: 13, 24
- Glycolysis / Gluconeogenesis: 13, 25
- Arginine and proline metabolism: 13, 20
- Alanine, aspartate and glutamate metabolism: 12, 20
- Lipopolysaccharide biosynthesis: 12, 2
- Terpenoid backbone biosynthesis: 11, 10
- Transport, extracellular: 11, 10
- Ubiquinone and other terpenoid-quinone biosynthesis: 11, 7
- Lysine biosynthesis: 10, 10
- Pentose phosphate pathway: 10, 13
- Peptidoglycan biosynthesis: 8, 10
- Murein Recycling: 8, 20
- Fatty acid elongation: 8, 1
- Nicotinate and nicotinamide metabolism: 8, 18
- Pantothenate and CoA biosynthesis: 8, 6
- Fructose and mannose metabolism: 8, 11
- Fatty acid biosynthesis: 8, 4
- Citrate cycle (TCA cycle): 7, 10
- Starch and sucrose metabolism: 7, 16
- Phenylalanine, tyrosine and tryptophan biosynthesis: 7, 10
- Propanoate metabolism: 7, 15
- One carbon pool by folate: 7, 8
- Amino sugar and nucleotide sugar metabolism: 7, 14
- Valine, leucine and isoleucine biosynthesis: 7, 2
- Inorganic Ion Transport and Metabolism: 6, 9
- Glyoxylate and dicarboxylate metabolism: 5, 8
- Alternate Carbon Metabolism: 5, 12
- Thiamine metabolism: 5, 6
- Cofactor and Prosthetic Group Biosynthesis: 5, 0
- Methane metabolism: 4, 10
- Folate biosynthesis: 4, 4
- Pyruvate metabolism: 4, 8
- Lysine degradation: 4, 6
- Transport, Outer Membrane Porin: 4, 2
- Cell Envelope Biosynthesis: 3, 2
- Butanoate metabolism: 3, 7
- Valine, leucine and isoleucine degradation: 3, 1
- D-Glutamine and D-glutamate metabolism: 3, 6
- Transport, Mitochondrial: 3, 7
- Nitrogen metabolism: 3, 0
- superpathway of chorismate metabolism: 3, 0
- Amino Acid Metabolism: 2, 4
- Cysteine Metabolism: 2, 4
- Taurine and hypotaurine metabolism: 2, 4
- Phenylalanine metabolism: 2, 7
- Riboflavin metabolism: 2, 1
- Murein Biosynthesis: 2, 12
- C5-Branched dibasic acid metabolism: 2, 6
- Tryptophan metabolism: 2, 2
- Glutathione metabolism: 2, 3
- D-Alanine metabolism: 2, 4
- Pentose and glucuronate interconversions: 2, 3
- Sulfur metabolism: 2, 1
- Glycerolipid metabolism: 2, 4
- long-chain fatty acid activation: 2, 2
- Nucleotide Salvage Pathway: 2, 2
- Vitamin B6 metabolism: 2, 2
- Fatty Acid Metabolism: 2, 0
- Synthesis and degradation of ketone bodies: 2, 0
- methylglyoxal degradation VI: 1, 2
- Biosynthesis of siderophore group nonribosomal peptides: 1, 2
- Benzoate degradation: 1, 2
- Transport, Endoplasmic Reticular: 1, 2
- Fatty Acid Degradation: 1, 1
- Selenoamino acid metabolism: 1, 4
- Cyanoamino acid metabolism: 1, 1
- Teichoic acid biosynthesis: 1, 2
- Carbon fixation in photosynthetic organisms: 1, 2
- Peptidoglycan Metabolism: 1, 2
- Purine and Pyrimidine Biosynthesis: 1, 2
- rubber biosynthesis: 1, 2
- molybdenum cofactor biosynthesis: 1, 2
- Tyrosine metabolism: 1, 2
- Citric Acid Cycle: 1, 8
- Methionine Metabolism: 1, 2
- vancomycin resistance I: 1, 2
- ophiobolin F biosynthesis: 1, 2
- Quinone Biosynthesis: 1, 2
- Streptomycin biosynthesis: 1, 2
- TCA cycle: 1, 2
- Nucleotide Metabolism: 1, 2
- Aminobenzoate degradation: 1, 2
- 9-decynoate biosynthesis: 1, 2
- Cofactor and Prosthetic Group Metabolism: 1, 2
- sedoheptulose bisphosphate bypass: 1, 4
- Fatty acid activation: 1, 2
- Sphingolipid metabolism: 1, 2
- pyruvate fermentation to acetate and lactate I: 1, 2
- S-methyl-5'-thioadenosine degradation III: 1, 2
- L-ascorbate degradation I (bacterial, anaerobic): 1, 2
- ATP biosynthesis: 1, 8
- methylerythritol phosphate pathway I: 1, 2
- thioredoxin pathway: 1, 2
- thiazole biosynthesis I (facultative anaerobic bacteria): 1, 2
- glycogen degradation I: 1, 2
- thiazole component of thiamine diphosphate biosynthesis I: 1, 4
- Transport, Nuclear: 1, 0
- aminopropanol phosphate biosynthesis II: 1, 0
- L-lysine degradation VII: 1, 0
- superpathway of (Kdo)2-lipid A biosynthesis: 1, 0
- Valine, leucine, and isoleucine metabolism: 1, 0
- L-lysine biosynthesis I: 1, 0
- Fatty acid oxidation: 1, 0
- Oxidative Phosphorylation: 1, 0
- pentose phosphate pathway (oxidative branch) I: 1, 0

Biomass reaction GramNegativeBiomass: 0.0121667 DNA + 0.544167 Protein + 0.191167 mRNA + 0.00160004 CoA + 0.00160004 ACP + 0.00160004 NAD + 0.00160004 NADP + 0.00160004 K+ + 0.00160004 Mg + 0.00160004 fe3 + 0.00160004 Ca2+ + 0.00160004 Cl- + 0.00160004 Co2+ + 0.00160004 Cu2+ + 0.00160004 FAD + 0.00160004 Fe2+ + 0.00160004 Mn2+ + 0.00160004 Sulfate + 0.00160004 Zn2+ + 0.00160004 Pyridoxal phosphate + 0.00160004 Riboflavin + 0.00160004 S-Adenosyl-L-methionine + 0.00160004 10-Formyltetrahydrofolate + 0.00160004 Tetrahydrofolate + 0.00160004 5-Methyltetrahydrofolate + 0.00160004 GSH + 0.00160004 Heme + 0.00160004 Siroheme + 0.00160004 Spermidine + 0.00160004 Putrescine + 0.00160004 TPP + 0.00160004 Ubiquinone-8 + 0.00160004 2-Demethylmenaquinone 8 + 0.00160004 Menaquinone 8 + 0.00160004 Calomide + 0.0248035 Stearoylcardiolipin (B. subtilis) + 0.0248035 Phosphatidylglycerol dioctadecanoyl + 0.0248035 phosphatidylethanolamine dioctadecanoyl + 0.0320793 Lauroyl-KDO2-lipid IV(A) + 0.0320793 Bactoprenyl diphosphate + 0.0320793 Peptidoglycan polymer (n subunits) + 40 ATP + 40 H2O => 0.00160004 apo-ACP + 39.9984 Phosphate + 0.00160004 Dimethylbenzimidazole + 0.00160004 Cobinamide + 0.0320793 Peptidoglycan polymer (n-1 subunits) + 40 ADP + 40 H+ + Biomass